Cyanoamino acid metabolism in Lactiplantibacillus plantarum WCFS1
Subsystem of model_Lplantarum_diamond_sampler (BioSystemsUM/merlinv4_paper), a genome-scale metabolic model of Lactiplantibacillus plantarum WCFS1. It holds 6 reactions and 5 genes.

1. (E)-Phenylacetaldoxime <=> (Z)-Phenylacetaldehyde oxime, EC 1.14.14.44
   (E)-Phenylacetaldoxime <=> (Z)-Phenylacetaldehyde oxime  (inside)

2. (E)-2-Methylpropanal oxime <=> (Z)-2-Methylpropanal oxime, EC 1.14.14.41
   (E)-2-Methylpropanal oxime <=> (Z)-2-Methylpropanal oxime  (inside)

3. 5,10-Methylenetetrahydrofolate + Glycine + H2O <=> Tetrahydrofolate + L-Serine, EC 2.1.2.1
   Glycine + H2O + 5,10-Methylenetetrahydrofolate <=> L-Serine + Tetrahydrofolate  (inside)
   Genes: lp_2375

4. (E)-2-Methylbutanal oxime <=> (Z)-2-Methylbutanal oxime, EC 1.14.14.41
   (E)-2-Methylbutanal oxime <=> (Z)-2-Methylbutanal oxime  (inside)

5. ATP + L-Aspartate + Ammonia <=> AMP + Diphosphate + L-Asparagine, EC 6.3.1.1, 6.3.5.4
   L-Aspartate + Ammonia + ATP <=> Diphosphate + L-Asparagine + AMP  (inside)
   Genes: lp_0980 or lp_0957 or lp_3085

6. L-Asparagine + H2O <=> L-Aspartate + Ammonia, EC 3.5.5.4, 3.5.1.1, 3.5.1.38
   L-Asparagine + H2O <=> L-Aspartate + Ammonia  (inside)
   Genes: lp_2738

Genes: lp_0980, lp_0957, lp_3085, lp_2738, lp_2375